1101_or_mb1_mdr_rdr_dp_mb2_lib_bz_fix (JorgeAEP/JorgeEspejel_MasterThesis): Alternate Carbon and Nitrogen source, Amines and Polyamines Metabolism
Organism: an organism or community that the file does not name
25 reactions and 29 genes.
The model file names no subsystems; reactions are grouped by the subsystem or pathway that their identifiers have in BiGG, VMH, KEGG or MetaCyc, so a group may be only a fragment of its pathway.

- Betaine aldehyde + H2O + NADP+ → Glycine betaine + 2 H+ + NADPH in the cytosol. Betaine-aldehyde dehydrogenase (EC 1.2.1.8), encoded by HAOEBK_00951 or HAOEBK_02993.
- Glycine betaine + H2O + O2 → N,N-Dimethylglycine + Formaldehyde + Hydrogen peroxide in the cytosol. Glycine betaine demethylase, encoded by HAOEBK_00479.
- N,N-Dimethylglycine + H2O + NAD+ ⇌ Formaldehyde + H+ + NADH + Sarcosine in the cytosol. Dimethylglycine dehydrogenase, encoded by HAOEBK_00472 and HAOEBK_00473.
- O2 + Sarcosine + 5,6,7,8-Tetrahydrofolate → Glycine + Hydrogen peroxide + 5,10-Methylenetetrahydrofolate in the cytosol. Sarcosine oxidase  tetrahydrofolate dependent, encoded by HAOEBK_05163 and HAOEBK_05164 and HAOEBK_05165 and HAOEBK_05167.
- Choline sulfate + H2O → Choline + H+ + Sulfate in the cytosol. CHOLINE-SULFATASE-RXN (EC 3.1.6.6), encoded by HAOEBK_02994.
- Creatine cytosol + H2O → Sarcosine + Urea in the cytosol. Creatinase, encoded by HAOEBK_06201.
- L-Carnitine + NAD+ → 3 dehydrocarnitine + H+ + NADH in the cytosol. Carnitine 3 dehydrogenase, encoded by HAOEBK_04543.
- 3 dehydrocarnitine + Succinyl-CoA → 3 dehydrocarnitine coenzyme A + Succinate in the cytosol. 3 oxoacid CoA transferase  Succinyl CoA dehydrocarnitine, no gene assigned.
- CoA + 3 dehydrocarnitine coenzyme A ⇌ Acetyl-CoA + Glycine betaine coenzyme A in the cytosol. Glycine betaine CoA C acetyltransferase, encoded by HAOEBK_04542 or HAOEBK_05641.
- Glycine betaine coenzyme A + H2O → CoA + Glycine betaine + H+ in the cytosol. Glycine betaine CoA thioesterase, no gene assigned.
- Creatinine + H2O + H+ → N Methylhydantoin + Ammonium in the cytosol. Creatinine iminohydrolase, encoded by HAOEBK_03943.
- ATP + 2 H2O + N Methylhydantoin → N Carbamoylsarcosine + ADP + 2 H+ + Phosphate in the cytosol. N methylhydantoinase  ATP hydrolysing, encoded by HAOEBK_00361 and HAOEBK_00362.
- N Carbamoylsarcosine + H2O + 2 H+ → CO2 + Ammonium + Sarcosine in the cytosol. N carbamoylsarcosine amidohydrolase, encoded by HAOEBK_03988.
- Putrescine + Pyruvate → 4-Aminobutanal + L-Alanine in the cytosol. Putrescine Transaminase  pyruvate, encoded by HAOEBK_03191.
- Gamma glutamyl gamma delta Aminovalerate acid + H2O → 5-Aminopentanoate + L-Glutamate in the cytosol. Gamma glutamyl delta amino valeric acid hydrolase, encoded by HAOEBK_05179.
- 1,5-Diaminopentane + ATP + L-Glutamate → ADP + Gamma glutamyl cadaverine synthase + H+ + Phosphate in the cytosol. Gamma glutamyl cadaverine synthase, encoded by HAOEBK_00013 or HAOEBK_00086 or HAOEBK_02587 or HAOEBK_05768.
- Gamma glutamyl cadaverine synthase + H2O + O2 → Gamma glutamyl delta Aminopentanal + Hydrogen peroxide + Ammonium in the cytosol. Gamma glutamyl cadaverine oxidase, encoded by HAOEBK_01669 or HAOEBK_01707 or HAOEBK_02586 or HAOEBK_05769.
- Gamma glutamyl delta Aminopentanal + H2O + NAD+ ⇌ Gamma glutamyl gamma delta Aminovalerate acid + 2 H+ + NADH in the cytosol. Gamma glutamyl delta aminovalerate dehydrogenase, encoded by HAOEBK_02664.
- 1 3 Diaminopropane + ATP + L-Glutamate → ADP + Gamma glutamyl diaminopropane + H+ + Phosphate in the cytosol. Gamma glutamyl diaminopropane synthase, encoded by HAOEBK_00013 or HAOEBK_00086 or HAOEBK_02587 or HAOEBK_05768.
- Gamma glutamyl diaminopropane + H2O + O2 → Gamma glutamyl beta Aminopropion aldehyde + Hydrogen peroxide + Ammonium in the cytosol. Gamma glutamyl diaminopropane oxidase, no gene assigned.
- Gamma glutamyl beta Aminopropion aldehyde + H2O + NAD+ ⇌ Gamma glutamyl gamma beta Aminopropionate + 2 H+ + NADH in the cytosol. Gamma glutamyl beta aminopropionate dehydrogenase, encoded by HAOEBK_02664.
- Gamma glutamyl gamma beta Aminopropionate + H2O → Beta-Alanine + L-Glutamate in the cytosol. Gamma glutamyl beta aminopropionic acid hydrolase, encoded by HAOEBK_05179.
- ATP + L-Glutamate + Spermidine → ADP + Gamma glutamyl spermidine + H+ + Phosphate in the cytosol. Gamma glutamyl spermidine synthase, encoded by HAOEBK_02587.
- Gamma glutamyl spermidine + H2O + O2 → 1 3 Diaminopropane + Gamma-glutamyl-gamma-butyraldehyde + Hydrogen peroxide in the cytosol. Gamma glutamyl spermidine oxidase, encoded by HAOEBK_01669 or HAOEBK_01707 or HAOEBK_02586 or HAOEBK_05769.
- Gamma-glutamyl-gamma-butyraldehyde + H2O + NAD+ ⇌ Gamma-glutamyl-gamma aminobutyric acid + 2 H+ + NADH in the cytosol. Gamma glutamyl gamma aminobutyric acid dehydrogenase, encoded by HAOEBK_02664.